One subsystem of AGORA2 Streptococcus pneumoniae GA47283, a genome-scale metabolic model of Streptococcus pneumoniae GA47283, version 2.01: 19 reactions and 18 genes.

1. 2-dehydro-3-deoxy-D-gluconate-6-phosphate, EC 4.1.2.14
   2-Dehydro-3-deoxy-D-gluconate 6-phosphate <-> Glyceraldehyde 3-phosphate + Pyruvate  (cytosol)
   Genes: 760832.3.302_1.peg
   MetaNetX MNXR55318

2. 2-Deoxy-D-ribose-5-phosphate acetaldehyde-lyase, EC 4.1.2.4
   2-deoxy-D-ribose 5-phosphate(2-) <-> Acetaldehyde + Glyceraldehyde 3-phosphate  (cytosol)
   Genes: SPAR91_RS07855
   MetaNetX MNXR50871

3. Transaldolase, EC 2.2.1.2
   Glyceraldehyde 3-phosphate + Sedoheptulose 7-phosphate <-> D-Erythrose 4-phosphate + D-Fructose 6-phosphate  (cytosol)
   KEGG R01827; MetaNetX MNXR104715

4. Sedoheptulose 1,7-bisphosphate D-glyceraldehyde-3-phosphate-lyase, EC 4.1.2.13
   Sedoheptulose 1,7-bisphosphate <-> Dihydroxyacetone phosphate + D-Erythrose 4-phosphate  (cytosol)
   Genes: SPAR91_RS06590
   MetaNetX MNXR2186

5. Transketolase, EC 2.2.1.1
   D-Erythrose 4-phosphate + D-xylulose 5-phosphate(2-) <-> D-Fructose 6-phosphate + Glyceraldehyde 3-phosphate  (cytosol)
   Genes: 760832.3.1551_42.peg or 760832.3.1552_42.peg or 760832.3.1975_42.peg or 760832.3.2085_43.peg or 760832.3.2086_44.peg
   KEGG R01830; MetaNetX MNXR104869

6. Transketolase, EC 2.2.1.1
   alpha-D-Ribose 5-phosphate + D-xylulose 5-phosphate(2-) <-> Glyceraldehyde 3-phosphate + Sedoheptulose 7-phosphate  (cytosol)
   Genes: 760832.3.1551_42.peg or 760832.3.1552_42.peg or 760832.3.1975_42.peg or 760832.3.2085_43.peg or 760832.3.2086_44.peg
   MetaNetX MNXR104868

7. ATPSedoheptulose 7-phosphate 1-phosphotransferase, EC 2.7.1.11
   ATP + Sedoheptulose 7-phosphate -> ADP + proton + Sedoheptulose 1,7-bisphosphate  (cytosol)
   Genes: SPAR91_RS08125
   MetaNetX MNXR4174

8. beta-D-Glucose-6-phosphateNADP+ 1-oxoreductase, EC 1.1.1.49
   beta-D-glucose 6-phosphate + Nicotinamide adenine dinucleotide phosphate <-> 6-phospho-D-glucono-1,5-lactone + proton + Nicotinamide adenine dinucleotide phosphate - reduced  (cytosol)
   Genes: 760832.3.1236_46.peg
   MetaNetX MNXR2456

9. 6-Phosphogluconolactonase, EC 3.1.1.31
   6-phospho-D-glucono-1,5-lactone + Water -> 6-Phospho-D-gluconate + proton  (cytosol)
   Genes: 760832.3.1437_32.peg
   Rhea 12559; KEGG R02035; MetaNetX MNXR102539

10. Phosphogluconate Dehydrogenase, EC 1.1.1.351, 1.1.1.44
   6-Phospho-D-gluconate + Nicotinamide adenine dinucleotide phosphate -> Carbon dioxide + Nicotinamide adenine dinucleotide phosphate - reduced + D-ribulose 5-phosphate(2-)  (cytosol)
   Genes: 760832.3.366_18.peg
   Rhea 10119; KEGG R01528; MetaNetX MNXR100389

11. Ribulose 5-Phosphate 3-Epimerase, EC 5.1.3.1
   D-ribulose 5-phosphate(2-) <-> D-xylulose 5-phosphate(2-)  (cytosol)
   Genes: SPAR91_RS11010 or SPAR91_RS12785
   KEGG R01529; MetaNetX MNXR104083

12. Ribose-5-Phosphate Isomerase, EC 5.3.1.6
   alpha-D-Ribose 5-phosphate <-> D-ribulose 5-phosphate(2-)  (cytosol)
   MetaNetX MNXR104084

13. glucose 6-phosphate dehydrogenase
   D-Glucose 6-phosphate + Nicotinamide adenine dinucleotide phosphate -> 6-phospho-D-glucono-1,5-lactone + proton + Nicotinamide adenine dinucleotide phosphate - reduced  (cytosol)
   Genes: 760832.3.1236_46.peg

14. Phosphopentomutase, EC 5.4.2.-, 5.4.2.2, 5.4.2.7
   alpha-D-Ribose 1-phosphate <-> alpha-D-Ribose 5-phosphate  (cytosol)
   Genes: SPAR91_RS07795
   MetaNetX MNXR103115

15. Phosphoribosylpyrophosphate Synthetase, EC 2.7.6.1
   ATP + alpha-D-Ribose 5-phosphate <-> AMP + proton + 5-Phospho-alpha-D-ribose 1-diphosphate  (cytosol)
   Genes: SPAR91_RS08995 or SPAR91_RS04130
   MetaNetX MNXR103215

16. L-ribulokinase (L-ribulose), EC 2.7.1.16
   ATP + L-Ribulose -> ADP + proton + L-Ribulose 5-phosphate  (cytosol)
   MetaNetX MNXR5448

17. Xylitol Dehydrogenase (D-Xyulose-Forming), EC 1.1.1.9
   Nicotinamide adenine dinucleotide + xylitol <-> proton + Nicotinamide adenine dinucleotide - reduced + D-xylulose  (cytosol)
   Genes: SPAR91_RS09725
   MetaNetX MNXR84426

18. Xylulokinase, EC 2.7.1.17
   ATP + D-xylulose -> ADP + proton + D-xylulose 5-phosphate(2-)  (cytosol)
   KEGG R01639; MetaNetX MNXR105255

19. 2-Deoxy-D-Ribose 1-Phosphate 1, 5-Phosphomutase Ec:5.4.2.7
   2-Deoxy-D-ribose 1-phosphate <-> 2-deoxy-D-ribose 5-phosphate(2-)  (cytosol)
   Genes: SPAR91_RS07795
   MetaNetX MNXR4396

Subsystem: Pentose phosphate pathway